A KEGG organism pathway
Organism: Listeria monocytogenes F2365 (serotype 4b) (Prokaryotes > Bacteria > Bacilli > Listeria)
The steps and any description are KEGG's general ones. This genome's genes are matched to them by orthology.

Reactions
- D-Ornithine <=> 5-Amino-2-oxopentanoic acid. D-Ornithine + 2-Oxo acid <=> 5-Amino-2-oxopentanoic acid + D-Amino acid (R02459, EC 2.6.1.21). Catalysed by D-alanine transaminase: dat (LMOf2365_1641).
- D-Arginine <=> 5-Guanidino-2-oxopentanoate. D-Arginine + 2-Oxo acid <=> 5-Guanidino-2-oxopentanoate + D-Amino acid (R02924, EC 2.6.1.21). Catalysed by D-alanine transaminase: dat.
- L-Alanine <=> D-Alanine (R00401, EC 5.1.1.1). Catalysed by alanine racemase: alr (LMOf2365_0905).
- D-Alanine <=> Pyruvate. D-Alanine + 2-Oxoglutarate <=> Pyruvate + D-Glutamate (R01148, EC 2.6.1.21). Catalysed by D-alanine transaminase: dat.
- D-Alanine => D-Alanyl-D-alanine. ATP + 2 D-Alanine <=> ADP + Orthophosphate + D-Alanyl-D-alanine (R01150, EC 6.3.2.4). Catalysed by D-alanine-D-alanine ligase: LMOf2365_0872.
- D-Alanine <=> Pyruvate. D-Amino acid + Pyruvate <=> 2-Oxo acid + D-Alanine (R01344, EC 2.6.1.21). Catalysed by D-alanine transaminase: dat.
- D-Alanine => O-D-Alanyl-poly(ribitol phosphate). ATP + D-Alanine + Poly(ribitol phosphate) <=> AMP + Diphosphate + O-D-Alanyl-poly(ribitol phosphate) (R02718, EC 6.1.1.13). Catalysed by D-alanine--poly(phosphoribitol) ligase subunit 1: dltA (LMOf2365_0994); D-alanine--poly(phosphoribitol) ligase subunit 2: dltC (LMOf2365_0992).
- D-Glutamine => D-Glutamate. D-Glutamine + H2O <=> D-Glutamate + Ammonia (R01579, EC 3.5.1.2). Catalysed by phosphoribosylformylglycinamidine synthase subunit PurQ / glutaminase: purQ (LMOf2365_1795).
- D-Glutamate => UDP-N-acetylmuramoyl-L-alanyl-D-glutamate. ATP + UDP-N-acetylmuramoyl-L-alanine + D-Glutamate <=> ADP + Orthophosphate + UDP-N-acetylmuramoyl-L-alanyl-D-glutamate (R02783, EC 6.3.2.9). Catalysed by UDP-N-acetylmuramoylalanine--D-glutamate ligase: murD (LMOf2365_2068).
- L-Glutamate <=> D-Glutamate (R00260, EC 5.1.1.3). Catalysed by glutamate racemase: murI (LMOf2365_1246).
- D-Phenylalanine <=> Phenylpyruvate. D-Phenylalanine + 2-Oxoglutarate <=> Phenylpyruvate + D-Glutamate (R01582, EC 2.6.1.21). Catalysed by D-alanine transaminase: dat.
- LL-2,6-Diaminoheptanedioate <=> meso-2,6-Diaminoheptanedioate (R02735, EC 5.1.1.7). Catalysed by diaminopimelate epimerase: dapF (LMOf2365_2043).
- meso-2,6-Diaminoheptanedioate => L-Lysine. meso-2,6-Diaminoheptanedioate <=> L-Lysine + CO2 (R00451, EC 4.1.1.20). Catalysed by diaminopimelate decarboxylase: lysA (LMOf2365_1982).
- D-Lysine => 6-Amino-2-oxohexanoate. D-Lysine + 2-Oxo acid <=> 6-Amino-2-oxohexanoate + D-Amino acid (R02851, EC 2.6.1.21). Catalysed by D-alanine transaminase: dat.

The pathway described above: D-Amino acid metabolism - Listeria monocytogenes F2365 (serotype 4b)
KEGG pathway lmf00470
Class: Metabolism > Metabolism of other amino acids
